One subsystem of F3R11 (sirno/niche_expansion_data), a genome-scale metabolic model of an organism or community that the file does not name: 11 reactions and 9 genes.
The model file names no subsystems; reactions are grouped by the subsystem or pathway that their identifiers have in BiGG, VMH, KEGG or MetaCyc, so a group may be only a fragment of its pathway.

- D-Glucose 6-phosphate + NADP+ ⇌ 6-phospho-D-glucono-1,5-lactone + H+ + NADPH in the cytosol. Glucose 6-phosphate dehydrogenase (EC 1.1.1.49), encoded by SEED_fig_6666666_289137_peg_230.
- 6-phospho-D-glucono-1,5-lactone + H2O → 6-Phospho-D-gluconate + H+ in the cytosol. 6-phosphogluconolactonase (EC 3.1.1.31), encoded by SEED_fig_6666666_289137_peg_229.
- 6-Phospho-D-gluconate → 2-Dehydro-3-deoxy-D-gluconate 6-phosphate + H2O in the cytosol. 6-phosphogluconate dehydratase (EC 4.2.1.12), encoded by SEED_fig_6666666_289137_peg_226.
- 2-Dehydro-3-deoxy-D-gluconate 6-phosphate → Glyceraldehyde 3-phosphate + Pyruvate in the cytosol. 2-dehydro-3-deoxy-phosphogluconate aldolase (EC 4.1.2.55), encoded by SEED_fig_6666666_289137_peg_228.
- Glyceraldehyde 3-phosphate + Sedoheptulose 7-phosphate ⇌ D-Erythrose 4-phosphate + D-Fructose 6-phosphate in the cytosol. Transaldolase (EC 2.2.1.2), encoded by SEED_fig_6666666_289137_peg_322.
- D-Erythrose 4-phosphate + D-Xylulose 5-phosphate ⇌ D-Fructose 6-phosphate + Glyceraldehyde 3-phosphate in the cytosol. Transketolase (EC 2.2.1.1), encoded by SEED_fig_6666666_289137_peg_1336.
- Alpha-D-Ribose 5-phosphate + D-Xylulose 5-phosphate ⇌ Glyceraldehyde 3-phosphate + Sedoheptulose 7-phosphate in the cytosol. Transketolase (EC 2.2.1.1), encoded by SEED_fig_6666666_289137_peg_1336.
- D-Glucose 6-phosphate ⇌ Beta D glucose 6 phosphate in the cytosol. Glucose 6 phosphate isomerase (EC 5.3.1.9), encoded by SEED_fig_6666666_289137_peg_2161.
- NADP+ + Beta D glucose 6 phosphate → 6-phospho-D-glucono-1,5-lactone + H+ + NADPH in the cytosol. Beta-D-Glucose-6-phosphate NADP+ 1-oxoreductase (EC 1.1.1.49), encoded by SEED_fig_6666666_289137_peg_230.
- Alpha-D-Ribose 5-phosphate ⇌ D-Ribulose 5-phosphate in the cytosol. Ribose-5-phosphate isomerase (EC 5.3.1.6), encoded by SEED_fig_6666666_289137_peg_1722.
- D-Ribulose 5-phosphate ⇌ D-Xylulose 5-phosphate in the cytosol. Ribulose 5-phosphate 3-epimerase (EC 5.1.3.1), encoded by SEED_fig_6666666_289137_peg_1796.

Genes: SEED_fig_6666666_289137_peg_228, SEED_fig_6666666_289137_peg_226, SEED_fig_6666666_289137_peg_230, SEED_fig_6666666_289137_peg_2161, SEED_fig_6666666_289137_peg_229, SEED_fig_6666666_289137_peg_1796, SEED_fig_6666666_289137_peg_1722, SEED_fig_6666666_289137_peg_322, SEED_fig_6666666_289137_peg_1336

Subsystem: Pentose phosphate pathway